Tropane, piperidine and pyridine alkaloid biosynthesis in Glaciecola psychrophila 170
Subsystem of Path2Models BMID000000142663, a genome-scale metabolic model of Glaciecola psychrophila 170. It holds 2 reactions and 2 genes.
The model assigns no subsystems; reactions are grouped by the KEGG pathway of their KEGG reaction, so a group may be only a fragment of its pathway. Arrows are two-way because the pipeline did not curate directions.

- 2-oxoglutarate + L-phenylalanine <=> keto-phenylpyruvate + L-glutamate in the intracellular. L-Phenylalanine:2-oxoglutarate aminotransferase (EC 2.6.1.1, 2.6.1.24, 2.6.1.42, 2.6.1.5, 2.6.1.57, 2.6.1.58, 2.6.1.60, 2.6.1.7, 2.6.1.9), encoded by C427_1196 or C427_3913.
- pyruvate + L-phenylalanine <=> keto-phenylpyruvate + L-alanine zwitterion in the intracellular. L-phenylalanine:pyruvate aminotransferase (EC 2.6.1.58), encoded by C427_1196 or C427_3913.

Genes: C427_1196, C427_3913